created_PA14_for_model_polisher (Linelili/Creation_Pipeline): Quorum sensing
Organism: Pseudomonas aeruginosa UCBPP-PA14
8 reactions and 9 genes.

1. HHQ synthesis
   H+ + Anthranilate + 3-oxodecanoyl-acp <=> H2O + CO2 + ACP + 2-heptyl-4-quinolone  (cytosol)
   Genes: PA14_51430 and PA14_51420 and PA14_51410 and PA14_51390
   Note: *ASB 03/25/14 - tentative subsystem assigment

2. N-(3-oxo-dodecanoyl)-L-homoserine lactone synthase, EC 2.3.1.184
   S-Adenosyl-L-methionine + 3-oxododecanoyl-acp <=> H+ + 5-Methylthioadenosine + ACP + N-(3-oxo-dodecanoyl)-L-homoserine lactone  (cytosol)
   Genes: PA14_45940

3. cis-2-Decenoic acid(DSF) synthase, EC 4.2.1.17
   H2O + (R)-3-Hydroxydecanoyl-[acyl-carrier protein] <=> cis-2-Decenoic acid + ACP  (cytosol)
   Genes: PA14_54640
   Note: *JAB 01/18/15 - cis-2-decenoic acid is DSF (diffusible signal factor)

4. cis-2-Decenoic acid(DSF) synthase, EC 4.2.1.17
   H2O + (S)-Hydroxydecanoyl-CoA <=> cis-2-Decenoic acid + CoA  (cytosol)
   Genes: PA14_54640
   Note: *JAB 01/18/15 - cis-2-decenoic acid is DSF (diffusible signal factor)

5. 3-oxo-C12-homoserine lactone acylase, EC 3.5.1.97
   H2O + N-(3-oxo-dodecanoyl)-L-homoserine lactone <=> H+ + 3-Oxododecanoate + homoserine lactone  (cytosol)
   Genes: PA14_33820

6. C4-homoserine lactone acylase, EC 3.5.1.97
   H2O + N-Butyryl-L-homoserine lactone <=> H+ + Butyrate + homoserine lactone  (cytosol)
   Genes: PA14_33820

7. probable FAD-dependent monooxygenase
   O2 + FADH2 + 2-heptyl-4-quinolone <=> H2O + FAD + 2-heptyl-3-hydroxy-4-quinolone  (cytosol)
   Genes: PA14_30630

8. N-butyryl-L-homoserine lactone synthase, EC 2.3.1.184
   S-Adenosyl-L-methionine + Butyryl-ACP => H+ + 5-Methylthioadenosine + N-Butyryl-L-homoserine lactone + ACP  (cytosol)
   Genes: PA14_19130